Phosphatidylcholine Biosynthesis PC(24:0/22:4(7Z,10Z,13Z,16Z)) (SMP0150503)

Organism: Bos taurus
Category: Metabolite Pathway / Metabolic
Propagated by homology from SMP0015021

Reactions among these elements:
1. Ethanolamine + Adenosine triphosphate => O-Phosphoethanolamine + Adenosine diphosphate + Hydrogen Ion; enzyme: Choline/ethanolamine kinase
2. Cytidine triphosphate + O-Phosphoethanolamine => Pyrophosphate + CDP-ethanolamine; enzyme: Ethanolamine-phosphate cytidylyltransferase (PCYT2)
3. CDP-ethanolamine + DG(24:0/22:4(7Z,10Z,13Z,16Z)/0:0) => Cytidine monophosphate + PE(24:0/22:4(7Z,10Z,13Z,16Z)); enzyme: Choline/ethanolaminephosphotransferase
4. S-Adenosylmethionine + PE(24:0/22:4(7Z,10Z,13Z,16Z)) => S-Adenosylhomocysteine + PE-NMe(24:0/22:4(7Z,10Z,13Z,16Z)); enzyme: Phosphatidylethanolamine N-methyltransferase
5. PE-NMe(24:0/22:4(7Z,10Z,13Z,16Z)) + S-Adenosylmethionine => PE-NMe2(24:0/22:4(7Z,10Z,13Z,16Z)) + S-Adenosylhomocysteine; enzyme: Phosphatidylethanolamine N-methyltransferase
6. S-Adenosylmethionine + PE-NMe2(24:0/22:4(7Z,10Z,13Z,16Z)) => S-Adenosylhomocysteine + PC(24:0/22:4(7Z,10Z,13Z,16Z)); enzyme: Phosphatidylethanolamine N-methyltransferase
7. Choline + Adenosine triphosphate => Phosphorylcholine + Adenosine diphosphate; enzyme: Choline/ethanolamine kinase
8. Phosphorylcholine + Cytidine triphosphate + Hydrogen Ion => CDP-Choline + Pyrophosphate; enzyme: Choline-phosphate cytidylyltransferase (PCYT2)
9. CDP-Choline + DG(24:0/22:4(7Z,10Z,13Z,16Z)/0:0) => Cytidine monophosphate + Hydrogen Ion + PC(24:0/22:4(7Z,10Z,13Z,16Z)); enzyme: Choline/ethanolaminephosphotransferase
10. Phosphorylcholine => CDP-Choline; enzyme: Choline-phosphate cytidylyltransferase A (PCYT2)
11. PS(24:0/22:4(7Z,10Z,13Z,16Z)) => PE(24:0/22:4(7Z,10Z,13Z,16Z)) + Carbon dioxide; enzyme: Phosphatidylserine decarboxylase

Proteins:
Ethanolamine-phosphate cytidylyltransferase (PCYT2, Q5EA75); Phosphatidylethanolamine N-methyltransferase (PEMT, Q7YRH6); Choline-phosphate cytidylyltransferase; Choline/ethanolamine kinase; Choline/EthanolaminePhosphoTransferase

Genes in the diagram:
CHKA, CHPT1

Metabolites:
Adenosine diphosphate; Adenosine triphosphate; Carbon dioxide; CDP-Choline; CDP-ethanolamine; Choline; Cytidine monophosphate; Cytidine triphosphate; DG(24:0/22:4(7Z,10Z,13Z,16Z)/0:0); Ethanolamine; Hydrogen Ion; O-Phosphoethanolamine; PC(24:0/22:4(7Z,10Z,13Z,16Z)); PE(24:0/22:4(7Z,10Z,13Z,16Z)); PE-NMe(24:0/22:4(7Z,10Z,13Z,16Z)); PE-NMe2(24:0/22:4(7Z,10Z,13Z,16Z)); Phosphorylcholine; PS(24:0/22:4(7Z,10Z,13Z,16Z)); Pyrophosphate; S-Adenosylhomocysteine; S-Adenosylmethionine

Summary:
Phosphatidylcholines (PC) are a class of phospholipids that incorporate a phosphocholine headgroup into a diacylglycerol backbone. They are the most abundant phospholipid in eukaryotic cell membranes and has both structural and signalling roles. In eukaryotes, there exist two phosphatidylcholine biosynthesis pathways: the Kennedy pathway and the methylation pathway. The Kennedy pathway begins with the direct phosphorylation of free choline into phosphocholine followed by conversion into CDP-choline and subsequently phosphatidylcholine. It is the major synthesis route in animals. The methylation pathway involves the 3 successive methylations of phosphatidylethanolamine to form phosphatidylcholine. The first reaction of the Kennedy pathway involves the cytosol-localized enzyme choline/ethanolamine kinase catalyzing the conversion of choline into phosphocholine. Second, choline-phosphate cytidylyltransferase, localized to the endoplasmic reticulum membrane, catalyzes the conversion of phosphocholine to CDP-choline. Last, choline/ethanolaminephosphotransferase catalyzes phosphatidylcholine biosynthesis from CDP-choline. It requires either magnesium or manganese ions as cofactors. A parallel Kennedy pathway forms phosphatidylethanolamine from ethanolamine - the only difference being a different enzyme, ethanolamine-phosphate cytidylyltransferase, catalyzing the second step. Phosphatidylethanolamine is also synthesized from phosphatidylserine in the mitochondrial membrane by phosphatidylserine decarboxylase. Phosphatidylethanolamine funnels into the methylation pathway in which phosphatidylethanolamine N-methyltransferase (PEMT) then catalyzes three sequential N-methylation steps to convert phosphatidylethanolamine to phosphatidylcholine. PEMT uses S-adenosyl-L-methionine as a methyl donor.

References:
PMID 16305752, PMID 19393038, PMID 6859873